Pathway: Streptomycin biosynthesis - Helicobacter pylori XZ274
KEGG pathway hey00521
Organism: Helicobacter pylori XZ274 (Prokaryotes > Bacteria > Campylobacterota > Helicobacter)
Projected from a reference pathway through KEGG orthologs, so not all of it need apply to this organism.
Class: Metabolism > Biosynthesis of other secondary metabolites

Streptomycin is an aminocyclitol-aminoglycoside antibiotic produced by Streptomyces griseus. Streptomycin consists of aminocyclitol (streptidine), 6-deoxyhexose (streptose), and N-methyl-L-glucosamine moieties, which are formed by independent biosynthetic pathways. All of the moieties are derived from D-glucose. The streptidine moiety is synthesized via myo-inositol, which is then oxidized at C-1 and transaminated to give scyllo-inosamine. After phosphorylation, the compound is transamidinated by arginine. The same procedure is repeated at the C-3 position. The streptose moiety is made from D-glucose via a dTDP-glucose pathway. The exact biosynthetic route for the N-methyl-L-glucosamine moiety is unknown, though the biosynthetic gene cluster have been proposed.

Reactions
D-Glucose 1-phosphate <=> D-Glucose 6-phosphate (R08639, EC 5.4.2.2). Catalysed by phosphomannomutase / phosphoglucomutase: MWE_1485.
D-Glucose => D-Glucose 6-phosphate. ATP + D-Glucose <=> ADP + D-Glucose 6-phosphate (R00299, EC 2.7.1.2). Catalysed by glucokinase: glk (MWE_1283).
